One subsystem of BPE_RA6 (Devlin-Moyer/macaw), a genome-scale metabolic model of an organism or community that the file does not name: 28 reactions and 63 genes.

- NAD+ + CoA + 2-Methyl-3-oxopropanoate <=> NADH + CO2 + H+ + Propanoyl-CoA in the system. 2-Methyl-3-oxopropanoate:NAD+ oxidoreductase (CoA-propanoylating) (EC 1.2.1.27), encoded by BP2417 or BP1615.
- Acetyl-CoA + Propanoyl-CoA <=> CoA + 2-Methylacetoacetyl-CoA in the system. acetyl-CoA:propanoyl-CoA 2-C-acetyltransferase; (EC 2.3.1.9, 2.3.1.16), encoded by BP2059 or BP0668 or BP2099 or BP1784 or BP2557.
- ATP + Propanoyl-CoA + HCO3- <=> ADP + Orthophosphate + (S)-Methylmalonyl-CoA in the system. propanoyl-CoA:carbon-dioxide ligase (ADP-forming) (EC 6.4.1.3), encoded by BP0449 or BP0889 or BP2996.
- 2-Oxoglutarate + L-Leucine <=> L-Glutamate + 4-Methyl-2-oxopentanoate in the system. L-Leucine:2-oxoglutarate aminotransferase (EC 2.6.1.6, 2.6.1.42, 2.6.1.67), encoded by BP3398 or BP3571.
- 2-Oxoglutarate + L-Valine <=> L-Glutamate + 3-Methyl-2-oxobutanoic acid in the system. L-Valine:2-oxoglutarate aminotransferase (EC 2.6.1.6, 2.6.1.42), encoded by BP3398 or BP3571.
- 2-Oxoglutarate + L-Isoleucine <=> L-Glutamate + (S)-3-Methyl-2-oxopentanoic acid in the system. L-Isoleucine:2-oxoglutarate aminotransferase (EC 2.6.1.42), encoded by BP3398 or BP3571.
- 2-Oxoglutarate + L-3-Aminoisobutanoate <=> L-Glutamate + (S)-Methylmalonate semialdehyde in the system. L-3-amino-isobutanoate:2-oxoglutarate aminotransferase (EC 2.6.1.22), encoded by BP1977 or BP2298 or BP2218.
- H2O + NAD+ + (S)-Methylmalonate semialdehyde => NADH + H+ + Methylmalonate in the system. (S)-Methylmalonate semialdehyde:NAD+ oxidoreductase (EC 1.2.1.3), encoded by BP2157 or BP0465 or BP0919.
- ATP + CoA + Methylmalonate => Diphosphate + AMP + (R)-Methylmalonyl-CoA in the system. methylmalonate:CoA ligase (AMP-forming) (EC 6.2.1.-), encoded by BP2811 or BP0532 or BP0624 or BP2870 or BP0329 or BP0778 or BP0930.
- L-Alanine + (S)-Methylmalonate semialdehyde <=> Pyruvate + L-3-Aminoisobutanoate in the system. L-Alanine:3-oxopropanoate aminotransferase (EC 2.6.1.18), encoded by BP2218 or BP3157.
- NAD+ + (S)-3-Hydroxyisobutyrate <=> NADH + H+ + (S)-Methylmalonate semialdehyde in the system. 3-Hydroxy-2-methylpropanoate:NAD+ oxidoreductase (EC 1.1.1.31, 1.1.1.35), encoded by BP1447 or BP3053 or BP1169.
- Thiamin diphosphate + (S)-3-Methyl-2-oxopentanoic acid => CO2 + 2-Methyl-1-hydroxybutyl-ThPP in the system. rxn07434 (EC 1.2.4.4), encoded by BP0629 or BP0628.
- Enzyme N6-(lipoyl)lysine + 2-Methyl-1-hydroxybutyl-ThPP => Thiamin diphosphate + [Dihydrolipoyllysine-residue (2-methylpropanoyl)transferase] S-(2-methylbutanoyl)dihydrolipoyllysine in the system. rxn07435 (EC 1.2.4.4), encoded by BP0629 or BP0628.
- Thiamin diphosphate + 3-Methyl-2-oxobutanoic acid => CO2 + 2-Methyl-1-hydroxypropyl-ThPP in the system. rxn07430 (EC 1.2.4.4), encoded by BP0629 or BP0628.
- Enzyme N6-(lipoyl)lysine + 2-Methyl-1-hydroxypropyl-ThPP => Thiamin diphosphate + [Dihydrolipoyllysine-residue (2-methylpropanoyl)transferase] S-(2-methylpropanoyl)dihydrolipoyllysine in the system. rxn07431 (EC 1.2.4.4), encoded by BP0629 or BP0628.
- Thiamin diphosphate + 4-Methyl-2-oxopentanoate => CO2 + 3-Methyl-1-hydroxybutyl-ThPP in the system. rxn07432 (EC 1.2.4.4), encoded by BP0629 or BP0628.
- Enzyme N6-(lipoyl)lysine + 3-Methyl-1-hydroxybutyl-ThPP => Thiamin diphosphate + [Dihydrolipoyllysine-residue (2-methylpropanoyl)transferase] S-(3-methylbutanoyl)dihydrolipoyllysine in the system. rxn07433 (EC 1.2.4.4), encoded by BP0629 or BP0628.
- 3-Methylbutanoyl-CoA + Enzyme N6-(dihydrolipoyl)lysine <=> CoA + [Dihydrolipoyllysine-residue (2-methylpropanoyl)transferase] S-(3-methylbutanoyl)dihydrolipoyllysine in the system. 3-methylbutanoyl-CoA:enzyme N6-(dihydrolipoyl)lysine S-(3-methylbutanoyl)transferase (EC 2.3.1.168), encoded by BP0994.
- 2-Methylpropanoyl-CoA + Enzyme N6-(dihydrolipoyl)lysine <=> CoA + [Dihydrolipoyllysine-residue (2-methylpropanoyl)transferase] S-(2-methylpropanoyl)dihydrolipoyllysine in the system. 2-methylpropanoyl-CoA:enzyme N6-(dihydrolipoyl)lysine S-(2-methylpropanoyl)transferase (EC 2.3.1.168), encoded by BP0994.
- Enzyme N6-(dihydrolipoyl)lysine + (S)-2-Methylbutanoyl-CoA <=> CoA + [Dihydrolipoyllysine-residue (2-methylpropanoyl)transferase] S-(2-methylbutanoyl)dihydrolipoyllysine in the system. (S)-2-methylbutanoyl-CoA:enzyme N6-(dihydrolipoyl)lysine S-(2-methylbutanoyl)transferase (EC 2.3.1.168), encoded by BP0994.
- (S)-3-Hydroxy-3-methylglutaryl-CoA <=> H2O + 3-Methylglutaconyl-CoA in the system. (S)-3-Hydroxy-3-methylglutaryl-CoA hydro-lyase (trans-3-methylglutaconyl-CoA-forming) (EC 4.2.1.18), encoded by BP1702 or BP2063 or BP3317.
- ATP + HCO3- + 3-Methylcrotonyl-CoA <=> ADP + Orthophosphate + 3-Methylglutaconyl-CoA in the system. 3-Methylcrotonoyl-CoA:carbon-dioxide ligase (ADP-forming) (EC 6.4.1.4), encoded by BP0449 or BP0889 or BP2996 or BP0448.
- Acceptor + 2-Methylpropanoyl-CoA <=> Reduced acceptor + 2-Methylprop-2-enoyl-CoA in the system. 2-methylpropanoyl-CoA:(acceptor) 2,3-oxidoreductase (EC 1.3.8.1, 1.3.8.7, 1.3.99.12, 1.3.99.-), encoded by BP1445 or BP3191 or BP0634 or BP0310 or BP0625 or BP2340 or BP0653 or BP0420 or BP0670.
- Acceptor + (S)-2-Methylbutanoyl-CoA <=> Reduced acceptor + 2-Methylbut-2-enoyl-CoA in the system. (S)-2-methylbutanoyl-CoA:acceptor 2,3-oxidoreductase (EC 1.3.8.1, 1.3.8.7, 1.3.99.12), encoded by BP1445 or BP3191 or BP0634 or BP0310 or BP0625 or BP2340 or BP0653 or BP0420 or BP0670.
- (2S,3S)-3-Hydroxy-2-methylbutanoyl-CoA <=> H2O + 2-Methylbut-2-enoyl-CoA in the system. (2S,3S)-3-Hydroxy-2-methylbutanoyl-CoA hydro-liase (EC 4.2.1.17), encoded by BP0627 or BP3277 or BP0145 or BP3706 or BP2093 or BP0662 or BP0635 or BP0309 or BP0029 or BP1782 or BP3844 or BP0417 or BP2550 or BP3848 or BP3305 or BP1446 or BP3304 or BP2063 or BP0534 or BP3317.
- H2O + 2-Methylprop-2-enoyl-CoA <=> (S)-3-Hydroxyisobutyryl-CoA in the system. (S)-3-Hydroxyisobutyryl-CoA hydro-lyase (EC 4.2.1.17), encoded by BP0627 or BP3277 or BP0145 or BP3706 or BP2093 or BP0662 or BP0635 or BP0309 or BP0029 or BP1782 or BP3844 or BP0417 or BP2550 or BP3848 or BP3305 or BP1446 or BP3304 or BP2063 or BP0534 or BP3317.
- FAD + 3-Methylbutanoyl-CoA <=> FADH2 + 3-Methylcrotonyl-CoA in the system. 3-methylbutanoyl-CoA:electron-transfer flavoprotein 2,3-oxidoreductase (EC 1.3.8.4, 1.3.8.7), encoded by BP1445 or BP3191 or BP0634 or BP0310 or BP0625 or BP2340 or BP0653 or BP0420 or BP0670.
- 3-Hydroxyisovaleryl-CoA <=> H2O + 3-Methylcrotonyl-CoA in the system. 3-hydroxyisovaleryl-CoA hydro-lyase (EC 4.2.1.17), encoded by BP0627 or BP3277 or BP0145 or BP3706 or BP2093 or BP0662 or BP0635 or BP0309 or BP0029 or BP1782 or BP3844 or BP0417 or BP2550 or BP3848 or BP3305 or BP1446 or BP3304 or BP2063 or BP0534 or BP3317.

Subsystem: Valine, leucine and isoleucine degradation